One subsystem of Lactobacillus paracasei subsp. tolerans DSM 20258 (Tjmoutinho/Lactobacillus), a genome-scale metabolic model of Lacticaseibacillus paracasei subsp. tolerans DSM 20258: 3 reactions and 2 genes.
The model file names no subsystems; reactions are grouped by the subsystem or pathway that their identifiers have in BiGG, VMH, KEGG or MetaCyc, so a group may be only a fragment of its pathway.

- L-Malate <-> H2O + Fumarate in the cytosol. (S)-malate hydro-lyase (fumarate-forming) (EC 4.2.1.2), encoded by 1423830_._3_._peg_._340.
- Lipoamide + 3-Carboxy-1-hydroxypropyl-ThPP <-> TPP + S-Succinyldihydrolipoamide in the cytosol. 3-Carboxy-1-hydroxypropyl-ThPP:lipoamde (EC 1.2.4.2), encoded by 1423830_._3_._peg_._2663.
- 2-Oxoglutarate + TPP + H+ -> CO2 + 3-Carboxy-1-hydroxypropyl-ThPP in the cytosol. 2-Oxoglutarate:Thiamin diphosphate 2-oxidoreductase(decarboxylating (EC 1.2.4.2), encoded by 1423830_._3_._peg_._2663.

Subsystem: Citrate cycle (TCA cycle)